One subsystem of Path2Models BMID000000141300, a genome-scale metabolic model of Cronobacter sakazakii (strain ATCC BAA-894): 19 reactions and 17 genes.
The model assigns no subsystems; reactions are grouped by the KEGG pathway of their KEGG reaction, so a group may be only a fragment of its pathway. Arrows are two-way because the pipeline did not curate directions.

1. Acetyl-CoA:acetyl-CoA C-acetyltransferase, EC 2.3.1.16, 2.3.1.9
   CoA + acetoacetyl-CoA(4-) <=> 2 acetyl-CoA(4-)  (intracellular)
   Genes: ESA_00447

2. acetyl-CoA:propanoyl-CoA 2-C-acetyltransferase, EC 2.3.1.16, 2.3.1.9
   CoA + 2-methylacetoacetyl-CoA(4-) <=> acetyl-CoA(4-) + propionyl-CoA(4-)  (intracellular)
   Genes: ESA_00881 or ESA_03715

3. 3-Hydroxyisopentyl-CoA hydro-lyase, EC 4.2.1.17
   H2O + 3-methylbut-2-enoyl-CoA <=> 3-hydroxyisovaleryl-CoA  (intracellular)
   Genes: ESA_00882 or ESA_03714

4. (2S,3S)-3-Hydroxy-2-methylbutanoyl-CoA hydro-liase, EC 4.2.1.17
   H2O + 2-methylbut-2-enoyl-CoA <=> (2S,3S)-3-hydroxy-2-methylbutanoyl-CoA(4-)  (intracellular)
   Genes: ESA_00882 or ESA_03714

5. (2S,3S)-3-hydroxy-2-methylbutanoyl-CoA:NAD+ oxidoreductase, EC 1.1.1.178, 1.1.1.35
   H(+) + NADH(2-) + 2-methylacetoacetyl-CoA(4-) <=> (2S,3S)-3-hydroxy-2-methylbutanoyl-CoA(4-) + NAD(+)  (intracellular)
   Genes: ESA_00882 or ESA_03714

6. enzyme N6-(dihydrolipoyl)lysine:NAD+ oxidoreductase, EC 1.8.1.4
   H(+) + NADH(2-) + Enzyme N6-(lipoyl)lysine <=> dihydrolipoylprotein + NAD(+)  (intracellular)
   Genes: ESA_03220 or ESA_02621 or ESA_02622 or ESA_03222 or ESA_03223

7. (S)-2-methylbutanoyl-CoA:enzyme N6-(dihydrolipoyl)lysine S-(2-methylbutanoyl)transferase, EC 2.3.1.168
   dihydrolipoylprotein + 2-methylbutanoyl-CoA <=> CoA + [Dihydrolipoyllysine-residue (2-methylpropanoyl)transferase] S-(2-methylbutanoyl)dihydrolipoyllysine  (intracellular)
   Genes: ESA_03220

8. R07604, EC 1.2.4.4
   H(+) + [Dihydrolipoyllysine-residue (2-methylpropanoyl)transferase] S-(2-methylbutanoyl)dihydrolipoyllysine + Thiamine diphosphate <=> 2-Methyl-1-hydroxybutyl-TPP + Enzyme N6-(lipoyl)lysine  (intracellular)
   Genes: ESA_03220

9. R07603, EC 1.2.4.4
   2 H(+) + (S)-3-methyl-2-oxovalerate + Thiamine diphosphate <=> CO(2) + 2-Methyl-1-hydroxybutyl-TPP  (intracellular)
   Genes: ESA_03220

10. 3-Hydroxy-2-methylpropanoate:NAD+ oxidoreductase, EC 1.1.1.31, 1.1.1.35
   3-hydroxy-2-isobutyrate + NAD(+) <=> H(+) + NADH(2-) + (S)-methylmalonate semialdehyde  (intracellular)
   Genes: ESA_00882 or ESA_03714 or MetaCyc_GJ80_4048_MONOMER

11. (S)-Methylmalonate semialdehyde:NAD+ oxidoreductase, EC 1.2.1.3
   H2O + NAD(+) + (S)-methylmalonate semialdehyde <=> 2 H(+) + NADH(2-) + methylmalonate(2-)  (intracellular)
   Genes: ESA_01681

12. L-leucine:NAD+ oxidoreductase (deaminating), EC 1.4.1.9
   H(+) + NADH(2-) + NH4(+) + 4-methyl-2-oxopentanoate <=> L-leucine zwitterion + H2O + NAD(+)  (intracellular)
   Genes: ESA_03786

13. L-Leucine:2-oxoglutarate aminotransferase, EC 2.6.1.42, 2.6.1.6, 2.6.1.67
   4-methyl-2-oxopentanoate + L-glutamate <=> L-leucine zwitterion + 2-oxoglutarate  (intracellular)
   Genes: ESA_03786 or MetaCyc_GJ80_3775_MONOMER

14. L-Valine:2-oxoglutarate aminotransferase, EC 2.6.1.42, 2.6.1.6
   3-methyl-2-oxobutanoate + L-glutamate <=> L-valine zwitterion + 2-oxoglutarate  (intracellular)
   Genes: ESA_03786 or ESA_00929 or ESA_04155 or MetaCyc_GJ80_3775_MONOMER

15. L-Isoleucine:2-oxoglutarate aminotransferase, EC 2.6.1.42, 2.6.1.67
   2-oxoglutarate + L-isoleucine zwitterion <=> (S)-3-methyl-2-oxovalerate + L-glutamate  (intracellular)
   Genes: ESA_03786 or MetaCyc_GJ80_3775_MONOMER

16. L-Isoleucine:oxygen oxidoreductase (deaminating), EC 1.4.3.2
   H2O + L-isoleucine zwitterion + dioxygen <=> NH4(+) + hydrogen peroxide + (S)-3-methyl-2-oxovalerate  (intracellular)
   Genes: ESA_03786

17. L-Valine:NAD+ oxidoreductase(deaminating), EC 1.4.1.23, 1.4.1.9
   H(+) + NADH(2-) + NH4(+) + 3-methyl-2-oxobutanoate <=> L-valine zwitterion + H2O + NAD(+)  (intracellular)
   Genes: ESA_00929 or ESA_03786 or ESA_04155

18. L-3-amino-isobutanoate:2-oxoglutarate aminotransferase, EC 2.6.1.22
   2-oxoglutarate + (S)-3-aminoisobutyric acid zwitterion <=> L-glutamate + (S)-methylmalonate semialdehyde  (intracellular)
   Genes: ESA_01203

19. (S)-3-Hydroxyisobutyryl-CoA hydro-lyase, EC 4.2.1.17
   H2O + methacrylyl-CoA <=> (S)-3-hydroxyisobutyryl-CoA  (intracellular)
   Genes: ESA_00882 or ESA_03714

Subsystem: Valine, leucine and isoleucine degradation